Degradation of aromatic compounds - Gardnerella vaginalis HMP9231
KEGG pathway gvh01220
Organism: Gardnerella vaginalis HMP9231 (Prokaryotes > Bacteria > Actinomycetota > Gardnerella)
The steps and any description are KEGG's general ones. This genome's genes are matched to them by orthology.
Class: Pathway map

Microorganisms are known to be capable of degrading diverse chemical substances including man-made chemicals in the environment that are mostly aromatic compounds. This diagram illustrates combination patterns of reaction modules for biodegradation of aromatic compounds, consisting of three main types of ring dihydroxylation modules, followed by meta- or ortho-cleavage modules, together with an optional preprocessing module for converting methyl group to carboxyl group on the aromatic ring.

Reactions
  Acetaldehyde => Acetyl-CoA. Acetaldehyde + CoA + NAD+ <=> Acetyl-CoA + NADH + H+ (R00228, EC 1.2.1.10). Catalysed by acetaldehyde dehydrogenase / alcohol dehydrogenase: HMPREF9231_0240.
  1-Hydroxymethylnaphthalene => 1-Naphthaldehyde. 1-Hydroxymethylnaphthalene + NAD+ <=> 1-Naphthaldehyde + NADH + H+ (R06917, EC 1.1.1.1). Catalysed by acetaldehyde dehydrogenase / alcohol dehydrogenase: HMPREF9231_0240; alcohol dehydrogenase, propanol-preferring: HMPREF9231_0731.
  (2-Naphthyl)methanol => 2-Naphthaldehyde. (2-Naphthyl)methanol + NAD+ <=> 2-Naphthaldehyde + NADH + H+ (R06927, EC 1.1.1.1). Catalysed by acetaldehyde dehydrogenase / alcohol dehydrogenase: HMPREF9231_0240; alcohol dehydrogenase, propanol-preferring: HMPREF9231_0731.
